Path2Models BMID000000142676: Valine, leucine and isoleucine biosynthesis
Organism: Thermus oshimai JL-2
24 reactions and 11 genes.
The model assigns no subsystems; reactions are grouped by the KEGG pathway of their KEGG reaction, so a group may be only a fragment of its pathway. Arrows are two-way because the pipeline did not curate directions.

reaction | equation | compartment | EC | gene rule | PMID
MNXR15483_i: R03898 | H2O + citraconate(2-) ⇌ D-erythro-3-methylmalate(2-) | intracellular | 4.2.1.35 | leuC or leuD | -
MNXR14719_i: (2R,3S)-3-methylmalate:NAD+ oxidoreductase | NADH(2-) + CO(2) + 2-oxobutanoate ⇌ D-erythro-3-methylmalate(2-) + NAD(+) | intracellular | 1.1.1.85, 1.1.1.n5 | leuB | -
MNXR3132_i: 3-Isopropylmalate:NAD+ oxidoreductase | H(+) + NADH(2-) + (2S)-2-isopropyl-3-oxosuccinate(2-) ⇌ NAD(+) + (2R,3S)-3-isopropylmalate(2-) | intracellular | 1.1.1.85 | leuB | -
MNXR3133_i: 3-Isopropylmalate hydro-lyase | (2R,3S)-3-isopropylmalate(2-) ⇌ 2-isopropylmaleate(2-) + H2O | intracellular | 4.2.1.33 | leuC or leuD | -
MNXR3134_i: 2-Isopropylmalate hydro-lyase | (2S)-2-isopropylmalate(2-) ⇌ 2-isopropylmaleate(2-) + H2O | intracellular | 4.2.1.33 | leuC or leuD | -
MNXR5732_i: L-leucine:NAD+ oxidoreductase (deaminating) | H(+) + NADH(2-) + NH4(+) + 4-methyl-2-oxopentanoate ⇌ L-leucine zwitterion + H2O + NAD(+) | intracellular | 1.4.1.9 | THEOS_RS01210 | -
MNXR31792_i: L-Leucine:2-oxoglutarate aminotransferase | 4-methyl-2-oxopentanoate + L-glutamate ⇌ L-leucine zwitterion + 2-oxoglutarate | intracellular | 2.6.1.42, 2.6.1.6, 2.6.1.67 | THEOS_RS01210 | -
MNXR32586_i: L-Valine:2-oxoglutarate aminotransferase | 3-methyl-2-oxobutanoate + L-glutamate ⇌ L-valine zwitterion + 2-oxoglutarate | intracellular | 2.6.1.42, 2.6.1.6 | THEOS_RS01210 | -
MNXR31743_i: L-Isoleucine:2-oxoglutarate aminotransferase | 2-oxoglutarate + L-isoleucine zwitterion ⇌ (S)-3-methyl-2-oxovalerate + L-glutamate | intracellular | 2.6.1.42, 2.6.1.67 | THEOS_RS01210 | -
MNXR1536_i: (R)-2,3-Dihydroxy-3-methylpentanoate hydro-lyase | H2O + (S)-3-methyl-2-oxovalerate ⇌ (2R,3R)-2,3-dihydroxy-3-methylpentanoate | intracellular | 4.2.1.9 | ilvD | -
MNXR15892_i: (R)-2,3-Dihydroxy-3-methylpentanoate:NADP+ oxidoreductase (isomerizing) | H(+) + (R)-3-hydroxy-3-methyl-2-oxopentanoate + NADPH ⇌ (2R,3R)-2,3-dihydroxy-3-methylpentanoate + NADP(+) | intracellular | 1.1.1.86 | ilvC | -
MNXR15675_i: (R)-2,3-Dihydroxy-3-methylbutanoate:NADP+ oxidoreductase (isomerizing) | H(+) + 3-hydroxy-3-methyl-2-oxobutanoate + NADPH ⇌ NADP(+) + 2,3-dihydroxy-3-methylbutanoate | intracellular | 1.1.1.86 | ilvC | -
MNXR1535_i: 2,3-Dihydroxy-3-methylbutanoate hydro-lyase | 2,3-dihydroxy-3-methylbutanoate ⇌ H2O + 3-methyl-2-oxobutanoate | intracellular | 4.2.1.9 | ilvD | -
MNXR3135_i: acetyl-CoA:3-methyl-2-oxobutanoate C-acetyltransferase (thioester-hydrolysing, carboxymethyl-forming) | H2O + acetyl-CoA(4-) + 3-methyl-2-oxobutanoate ⇌ H(+) + CoA + (2S)-2-isopropylmalate(2-) | intracellular | 2.3.3.13, 4.1.3.12 | cimA or THEOS_RS06130 | -
MNXR5342_i: L-Valine:pyruvate aminotransferase | 3-methyl-2-oxobutanoate + L-alanine zwitterion ⇌ L-valine zwitterion + pyruvate | intracellular | 2.6.1.66 | THEOS_RS01210 | -
MNXR385_i: pyruvate:2-oxobutanoate acetaldehydetransferase (decarboxylating) | H(+) + 2-oxobutanoate + pyruvate ⇌ (S)-2-hydroxy-2-ethyl-3-oxobutanoate + CO(2) | intracellular | 2.2.1.6, 4.1.3.18 | ilvN or ilvB | -
MNXR15893_i: (S)-2-Aceto-2-hydroxybutanoate:NADP+ oxidoreductase (isomerizing) | (S)-2-hydroxy-2-ethyl-3-oxobutanoate ⇌ (R)-3-hydroxy-3-methyl-2-oxopentanoate | intracellular | 1.1.1.86, 5.4.99.3 | ilvC | -
MNXR392_i: pyruvate:pyruvate acetaldehydetransferase (decarboxylating) | H(+) + 2 pyruvate ⇌ CO(2) + 2-acetyllactate | intracellular | 2.2.1.6, 4.1.3.18 | ilvN or ilvB | -
MNXR6714_i: 2-Acetolactate methylmutase | 3-hydroxy-3-methyl-2-oxobutanoate ⇌ 2-acetyllactate | intracellular | 1.1.1.86, 5.4.99.3 | ilvC | -
MNXR3962_i: R01652 | H(+) + (2S)-2-isopropyl-3-oxosuccinate(2-) ⇌ CO(2) + 4-methyl-2-oxopentanoate | intracellular | 1.1.1.85 | leuB | -
MNXR14818_i: L-Valine:NAD+ oxidoreductase(deaminating) | H(+) + NADH(2-) + NH4(+) + 3-methyl-2-oxobutanoate ⇌ L-valine zwitterion + H2O + NAD(+) | intracellular | 1.4.1.23, 1.4.1.9 | THEOS_RS01210 | -
MNXR14982_i: L-Isoleucine:NAD+ oxidoreductase(deaminating) | H2O + L-isoleucine zwitterion + NAD(+) ⇌ H(+) + NADH(2-) + NH4(+) + (S)-3-methyl-2-oxovalerate | intracellular | 1.4.1.9 | THEOS_RS01210 | -
MNXR5058_i: L-threonine ammonia-lyase (2-oxobutanoate-forming) | NH4(+) + 2-oxobutanoate ⇌ L-threonine zwitterion | intracellular | 4.3.1.19 | THEOS_RS01250 | -
MNXR7636_i: (R)-2-Methylmalate hydro-lyase | H2O + citraconate(2-) ⇌ D-citramalate(2-) | intracellular | 4.2.1.35 | leuC or leuD | -